Pathway: O-Antigen repeat unit biosynthesis - Actinobacillus suis H91-0380
KEGG pathway asi00542
Organism: Actinobacillus suis H91-0380 (Prokaryotes > Bacteria > other Gammaproteobacteria > Actinobacillus)
Projected from a reference pathway through KEGG orthologs, so not all of it need apply to this organism.
Class: Metabolism > Glycan biosynthesis and metabolism

O-antigen is a repetitive glycan polymer synthesized as the most variable part in the lipopolysaccharide (LPS) biosynthesis (map00541). Structural diversity of O-antigen repeat units results from genetic diversity as summarized here for completely sequenced Escherichia coli genomes, many of which are for pathogenic strains.

## Genes
ASU2_09860: undecaprenyl-phosphate alpha-N-acetylglucosaminyltransferase [K02851; EC 2.7.8.33, 2.7.8.35]
